Organism: Bordetella pertussis (strain Tohama I / ATCC BAA-589 / NCTC 13251)
Category: Metabolic

Description
The alcABC operon, is involved in the production of alcaligin, a siderophore that helps bacteria acquire iron from the host environment. The operon is made up of 3 genes - alcA, alcB, and alcC. AlcA encodes a protein believed to be involved in the initial steps of alcaligin biosynthesis. alcB encodes a protein also involved in the biosynthesis of alcaligin. AlcC encodes a protein that is similar to IucC, another enzyme involved in siderophore biosynthesis. The operon is regulated by iron availability. It is repressed in the presence of iron. The transcriptional regulator protein Fur (ferric uptake regulator) binds to the promoter region of the operon when iron is abundant, inhibiting transcription, ensuring that the operon is only expressed when iron is scarce.

References
PMID 9266668

Pathway: Alcaligin Siderophore Repression (alcABC Operon activation) (PW292657)